One subsystem of AGORA2 Streptococcus pneumoniae GA17545, a genome-scale metabolic model of Streptococcus pneumoniae GA17545, version 2.01: 7 reactions and 6 genes.

reaction | equation | compartment | EC | gene rule | PMID
5aizc decarboxylase | 5-amino-1-(5-phospho-D-ribosyl)imidazole-4-carboxylate + proton -> 5-amino-1-(5-phospho-D-ribosyl)imidazole + Carbon dioxide | cytosol | 4.1.1.21 | (CN08_RS03405 and CN08_RS03400) or CN08_RS03405 or CN08_RS03400 | -
Purine-Nucleoside Phosphorylase (Deoxyadenosine) | 2-deoxyadenosine + hydrogenphosphate <-> 2-Deoxy-D-ribose 1-phosphate + Adenine | cytosol | 2.4.2.1 | CN08_RS06895 or CN08_RS06875 | -
Purine-Nucleoside Phosphorylase (Deoxyguanosine) | Deoxyguanosine + hydrogenphosphate <-> 2-Deoxy-D-ribose 1-phosphate + Guanine | cytosol | 2.4.2.1, 2.4.2.4 | CN08_RS06895 or CN08_RS06875 | -
Purine-Nucleoside Phosphorylase (Deoxyinosine) | Deoxyinosine + hydrogenphosphate <-> 2-Deoxy-D-ribose 1-phosphate + Hypoxanthine | cytosol | 2.4.2.1, 2.4.2.4 | CN08_RS06895 or CN08_RS06875 | -
Purine-Nucleoside Phosphorylase (Inosine) | Inosine + hydrogenphosphate <-> Hypoxanthine + alpha-D-Ribose 1-phosphate | cytosol | 2.4.2.1, 2.4.2.15 | CN08_RS06875 or CN08_RS06895 | -
Purine-Nucleoside Phosphorylase (Guanosine) | Guanosine + hydrogenphosphate <-> Guanine + alpha-D-Ribose 1-phosphate | cytosol | 2.4.2.1, 2.4.2.15 | CN08_RS06875 or CN08_RS06895 | -
xanthine phosphoribosyltransferase | 5-Phospho-alpha-D-ribose 1-diphosphate + Xanthine -> Diphosphate + Xanthosine 5-phosphate | cytosol | 2.4.2.22, 2.4.2.8 | CN08_RS13805 or CN08_RS11605 | -

Genes: CN08_RS03405, CN08_RS03400, CN08_RS06895, CN08_RS06875, CN08_RS13805, CN08_RS11605

Subsystem: Purine catabolism